One subsystem of Path2Models BMID000000142673, a genome-scale metabolic model of Listeria monocytogenes Finland 1998: 2 reactions and 2 genes.
The model assigns no subsystems; reactions are grouped by the KEGG pathway of their KEGG reaction, so a group may be only a fragment of its pathway. Arrows are two-way because the pipeline did not curate directions.

reaction | equation | compartment | EC | gene rule | PMID
acetyl-CoA:acetoacetyl-CoA C-acetyltransferase (thioester-hydrolysing, carboxymethyl-forming) | H(+) + CoA + (3S)-3-hydroxy-3-methylglutaryl-CoA(5-) <=> acetoacetyl-CoA(4-) + H2O + acetyl-CoA(4-) | intracellular | 2.3.3.10, 4.1.3.5 | LMLG_1710 | -
Acetyl-CoA:acetyl-CoA C-acetyltransferase | CoA + acetoacetyl-CoA(4-) <=> 2 acetyl-CoA(4-) | intracellular | 2.3.1.16, 2.3.1.9 | LMLG_1711 | -

Subsystem: Synthesis and degradation of ketone bodies